Steroid degradation in Desulfohalobium retbaense (strain DSM 5692)
Subsystem of Path2Models BMID000000140649, a genome-scale metabolic model of Desulfohalobium retbaense (strain DSM 5692). It holds 6 reactions.
The model assigns no subsystems; reactions are grouped by the KEGG pathway of their KEGG reaction, so a group may be only a fragment of its pathway. Arrows are two-way because the pipeline did not curate directions.

- H2O + 3-Hydroxy-5,9,17-trioxo-4,5:9,10-disecoandrosta-1(10),2-dien-4-oate <-> H(+) + 2-Hydroxy-cis-hex-2,4-dienoate + 9,17-dioxo-1,2,3,4,10,19-hexanorandrostan-5-oate in the intracellular. 4,5:9,10-diseco-3-hydroxy-5,9,17-trioxoandrosta-1(10),2-diene-4-oate hydrolase ( (2Z,4Z)-2-hydroxyhexa-2,4-dienoate-forming) (EC 3.7.1.17), no gene assigned.
- H(+) + 3-Hydroxy-5,9,17-trioxo-4,5:9,10-disecoandrosta-1(10),2-dien-4-oate <-> 3,4-dihydroxy-9,10-secoandrosta-1,3,5(10)-triene-9,17-dione + dioxygen in the intracellular. 3,4-Dihydroxy-9,10-secoandrosta-1,3,5(10)-triene-9,17-dione:oxygen 4,5-oxidoreductase (decyclizing) (EC 1.13.11.25), no gene assigned.
- H(+) + H2O + 3,4-dihydroxy-9,10-secoandrosta-1,3,5(10)-triene-9,17-dione + flavin mononucleotide <-> FMNH2 + dioxygen + 3-hydroxy-9,10-secoandrosta-1,3,5(10)-triene-9,17-dione in the intracellular. 3-hydroxy-9,10-secoandrosta-1,3,5(10)-triene-9,17-dione,FMNH2:oxygen oxidoreductase (EC 1.14.14.12), no gene assigned.
- 3-hydroxy-9,10-secoandrosta-1,3,5(10)-triene-9,17-dione <-> 9alpha-hydroxyandrosta-1,4-diene-3,17-dione in the intracellular. R09885, no gene assigned.
- H2O + 9alpha-hydroxyandrosta-1,4-diene-3,17-dione + NAD(+) <-> H(+) + NADH(2-) + androsta-1,4-diene-3,17-dione + dioxygen in the intracellular. androsta-1,4-diene-3,17-dione,NADH:oxygen oxidoreductase (9alpha-hydroxylating) (EC 1.14.13.142), no gene assigned.
- androstenedione + an oxidized electron acceptor <-> AH2 + androsta-1,4-diene-3,17-dione in the intracellular. androstenedione:acceptor Delta1-oxidoreductase (EC 1.3.99.4), no gene assigned.